SRR9206217.asm1 (Gibbons-Lab/2021_microbiome_course_data), a genome-scale metabolic model of an organism or community that the file does not name: subsystems with one or two reactions
The model file names no subsystems; reactions are grouped by the subsystem or pathway that their identifiers have in BiGG, VMH, KEGG or MetaCyc, so a group may be only a fragment of its pathway.

1. 1,3-propanediol dehydrogenase
   H+ + L-Lactaldehyde + NADPH ⇌ 1,3-Propanediol + NADP+  (cytosol)
   Genes: k141_50_47
Subsystem: Alternate Carbon

1. Dehydrogluconokinase, EC 2.7.1.13
   2-Dehydro-D-gluconate + ATP + 2 H+ → 6-Phospho-2-dehydro-D-gluconate + ADP  (cytosol)
2. Phosphogluconate 2 dehydrogenase, EC 1.1.1.43
   6-Phospho-2-dehydro-D-gluconate + NADPH ⇌ 6-Phospho-D-gluconate + 2 H+ + NADP+  (cytosol)
   Genes: k141_59_10
Subsystem: Glycolysis

1. 2-dehydropantoate formaldehyde-lyase (3-methyl-2-oxobutanoate-forming), EC 2.1.2.11, 4.1.2.12
   2-Dehydropantoate ⇌ 3-Methyl-2-oxobutanoate + Formaldehyde  (cytosol)
   Genes: k141_95_16
2. Pantoate---beta-alanine ligase, EC 6.3.2.1
   Beta-Alanine + ATP + (R)-Pantoate → AMP + H+ + (R)-Pantothenate + Diphosphate  (cytosol)
   Genes: k141_50_5
Subsystem: Pantothenate and CoA biosynthesis

1. 3-Aminopropanoate 2-oxoglutarate aminotransferase
   2-Oxoglutarate + Beta-Alanine ⇌ L-Glutamate + Malonate semialdehyde  (cytosol)
Subsystem: Alanine, aspartate and glutamate metabolism

1. 3-oxoadipyl-CoA thiolase, EC 2.3.1.16, 2.3.1.174
   CoA + 3-Oxoadipyl-CoA → Acetyl-CoA + Succinyl-CoA  (cytosol)
2. 4 carboxymuconolactone decarboxylase, EC 4.1.1.44
   4-Carboxymuconolactone + H+ → 5-Oxo-4,5-dihydrofuran-2-acetate + CO2  (cytosol)
   Genes: k141_144_2 or k141_15_40
Subsystem: Benzoate degradation

1. 4-Aminobutyraldehyde:NAD+ oxidoreductase, EC 1.2.1.3
   4-Aminobutanal + H2O + NADP+ ⇌ 4-Aminobutanoate + 2 H+ + NADPH  (cytosol)
Subsystem: Urea cycle and metabolism of amino groups

1. 4 hydroxy benzyl alcohol dehydrogenase
   4-Hydroxy-benzyl alcohol + NAD+ ⇌ 4-Hydroxybenzaldehyde + H+ + NADH  (cytosol)
Subsystem: Cofactor and Prosthetic Group Biosynthesis, Thiamine Metabolism

1. Acetoacetyl CoA reductase, EC 1.1.1.36
   Acetoacetyl-CoA + H+ + NADPH ⇌ (R)-3-Hydroxybutyryl-CoA + NADP+  (cytosol)
   Genes: k141_104_97
Subsystem: PHB byosynthesis

1. Acetoin dehydrogenase
   R Acetoin + CoA + NAD+ → Acetaldehyde + Acetyl-CoA + H+ + NADH  (cytosol)
   Genes: k141_36_6
Subsystem: Alternate Carbon, Butanediol Metabolism

1. O-aceytlhomoserine thiol lyase
   O Acetyl L homoserine + Hydrogen sulfide → Acetate + L-Homocysteine + H+  (cytosol)
   Genes: k141_15_54
Subsystem: Amino acid metabolism: Cysteine and Methionine metabolism

1. Phosphoribosylaminoimidazole carboxylase, EC 4.1.1.21
   5-amino-1-(5-phospho-D-ribosyl)imidazole + CO2 ⇌ 5-amino-1-(5-phospho-D-ribosyl)imidazole-4-carboxylate + H+  (cytosol)
   Genes: k141_147_29 or k141_147_30 or (k141_147_29 and k141_147_30)
Subsystem: IMP Biosynthesis

1. Alcohol dehydrogenase  glycerol  NADP, EC 1.1.1.2, 1.1.1.21, 1.1.1.372, 1.1.1.72
   D-Glyceraldehyde + H+ + NADPH ⇌ Glycerol + NADP+  (cytosol)
   Genes: k141_101_12 or k141_15_41 or k141_43_103 or k141_79_19
Subsystem: Glycerolipid metabolism

1. Alcohol dehydrogenase Propanal, EC 1.1.1.1, 1.1.1.2, 1.1.1.202, 1.1.1.21, 1.1.1.51
   H+ + NADH + Propanal ⇌ NAD+ + 1-Propanol  (cytosol)
   Genes: k141_101_12 or k141_43_103
Subsystem: 1 2 Propanediol Catabolism

1. S-adenosylmethione:2-demthylmenaquinone methyltransferase (menaquinone 8)
   2-Demethylmenaquinone 8 + S-Adenosyl-L-methionine + H+ → S-Adenosyl-L-homocysteine + Menaquinol 8  (cytosol)
   Genes: k141_89_152
Subsystem: Ubiquinone Biosynthesis

1. ATP:pantetheine-4'-phosphate adenylyltransferase, EC 2.7.7.3
   ATP + H+ + Pantetheine 4'-phosphate → Dephospho-CoA + Diphosphate  (cytosol)
   Genes: k141_88_36
Subsystem: Cofactor and Prosthetic Group Biosynthesis, Pantothenate and CoA Biosynthesis

1. Arginase, EC 3.5.3.1
   L-Arginine + H2O → Ornithine + Urea  (cytosol)
   Genes: k141_59_9
Subsystem: Urea cycle/amino group metabolism

1. L-aspartate oxidase, EC 1.4.1.21
   L-Aspartate + NAD+ → 2 H+ + Iminoaspartate + NADH  (cytosol)
   Genes: k141_129_48
2. L-aspartate oxidase, EC 1.4.1.21
   L-Aspartate + NADP+ → 2 H+ + Iminoaspartate + NADPH  (cytosol)
   Genes: k141_129_48
Subsystem: Nicotinate and nicotinamide metabolism

1. Beta glucosidase  periplasmic
   Cellobiose + H2O → 2 D-Glucose  (periplasm)
   Genes: k141_147_136
Subsystem: Cell Envelope Biosynthesis, Cellulose Metabolism

1. Beta ureidopropionase
   3-Ureidoisobutyrate + H2O + 2 H+ → L-3-Amino-isobutanoate + CO2 + Ammonium  (cytosol)
Subsystem: Alternate Carbon and Nitrogen source, Nucleotide Metabolism

1. Catalase, EC 1.11.1.21, 1.11.1.6
   2 Hydrogen peroxide → 2 H2O + O2  (cytosol)
   Genes: k141_143_14 or k141_89_144
2. Superoxide dismutase, EC 1.15.1.1
   2 H+ + 2 Superoxide anion → Hydrogen peroxide + O2  (cytosol)
   Genes: k141_77_20
Subsystem: ROS Detoxification

1. Choline dehydrogenase, EC 1.1.1.1
   Choline + NAD+ → Betaine aldehyde + H+ + NADH  (cytosol)
   Genes: k141_101_12 or k141_43_103
Subsystem: Other Amino Acid Metabolism

1. Choline dehydrogenase  FAD dependent, EC 1.1.99.1
   Choline + FAD → Betaine aldehyde + FADH2  (cytosol)
   Genes: k141_101_12
Subsystem: Other function

1. Menaquinol oxidase  71 protons
   2 H+ [cytosol] + Menaquinol 7 [cytosol] + 0.5 O2 [cytosol] → H2O [cytosol] + 2 H+ [extracellular space] + Menaquinone 7 [cytosol]
   Genes: k141_43_5 or (k141_104_5 and k141_43_4 and k141_43_5)
Subsystem: Membrane bioenergetics

1. DHORD3, EC 1.3.3.1
   (S)-Dihydroorotate + Menaquinone 6 → Menaquinol 6 + Orotate  (cytosol)
   Genes: k141_59_11
Subsystem: UTP/CTP de novo Synthesis

1. 2 5 diketo D gluconate reductase
   2,5-diketo-D-gluconate + H+ + NADPH → 2-Dehydro-D-gluconate + NADP+  (cytosol)
   Genes: k141_15_41
2. Glucoronate dehydrogenase
   D-Glucuronate + H2O + NAD+ ⇌ D-Glucarate + 2 H+ + NADH  (cytosol)
Subsystem: Alternate Carbon, Ascorbate and Aldarate Metabolism

1. Cysteine racemase
   L-Cysteine ⇌ D-Cysteine  (cytosol)
   Genes: k141_91_5
2. Methionine racemase
   L-Methionine ⇌ D-Methionine  (cytosol)
   Genes: k141_91_5
Subsystem: Alternate Carbon and Nitrogen source, D Amino acids Metabolism

1. Menaquinone:FAD oxidoreductase
   FADH2 + Menaquinone 8 → FAD + Menaquinol 8  (cytosol)
   Genes: k141_146_17 or (k141_146_17 and k141_146_18)
2. Hydrogenase (menaquinone8: 2 protons)
   Hydrogen [cytosol] + 2 H+ [cytosol] + Menaquinone 8 [cytosol] → 2 H+ [extracellular space] + Menaquinol 8 [cytosol]
   Genes: k141_25_34
Subsystem: Energy Metabolism

1. Ferredoxin---NADP+ reductase, EC 1.18.1.2
   2 Reduced ferredoxin + H+ + NADP+ ⇌ 2 Oxidized ferredoxin + NADPH  (cytosol)
   Genes: k141_104_4
Subsystem: Photosynthesis

1. Farnesyltranstransferase, EC 2.5.1.29
   Farnesyl diphosphate + Isopentenyl diphosphate → Geranylgeranyl diphosphate + Diphosphate  (cytosol)
   Genes: k141_139_12 or k141_68_17 or k141_89_237
Subsystem: Cholesterol metabolism

1. Glucan hydrolysis by beta-1,4- and beta-1,3 glucosidase
   Beta-1,3/1,4-glucan (Barley, n=4, Glc beta1->3,4 Glc) + 3 H2O → 4 D-Glucose  (cytosol)
   Genes: k141_147_136 or k141_56_46
2. Glucan hydrolysis by beta-1,4- and beta-1,3 glucosidase
   Beta-1,3/1,4-glucan (Barley, n=6, Glc beta1->3,4 Glc) + 5 H2O → 6 D-Glucose  (cytosol)
   Genes: k141_147_136 or k141_56_46
Subsystem: Glucan Metabolism

1. 4-aminobutyrate/glutamate antiport
   4-Aminobutanoate [cytosol] + L-Glutamate [extracellular space] ⇌ 4-Aminobutanoate [extracellular space] + L-Glutamate [cytosol]
   Genes: k141_94_21
Subsystem: Putative Transporters

1. Glycolate dehydrogenase (NAD), EC 1.1.1.26, 1.1.1.29, 1.1.1.79
   Glyoxylate + H+ + NADH → Glycolate + NAD+  (cytosol)
   Genes: k141_57_12
Subsystem: Glyoxylate Metabolism

1. Gylcine dehydrogenase (deamidating)
   Glyoxylate + H+ + NADH + Ammonium → Glycine + H2O + NAD+  (cytosol)
   Genes: k141_116_39
Subsystem: Photorespiration/Glyoxylate Degredation

1. Glutathione peridoxase, EC 1.11.1.9
   2 Reduced glutathione + Hydrogen peroxide → Oxidized glutathione + 2 H2O  (cytosol)
   Genes: k141_36_24 or k141_68_21
Subsystem: Glutathione metabolism

1. Trans-hexaprenyltranstransferase, EC 2.5.1.-
   All trans Hexaprenyl diphosphate + Isopentenyl diphosphate → All-trans-Heptaprenyl diphosphate + Diphosphate  (cytosol)
   Genes: k141_89_237
Subsystem: Teichoic acid biosynthesis

1. 3-Mercaptopyruvate:Cyanide Sulfurtransferase
   Mercaptopyruvate + Sulfite → Pyruvate + Thiosulfate  (cytosol)
Subsystem: Sulfite metabolism

1. Isocitrate dehydrogenase (NAD), EC 1.1.1.286, 1.1.1.41
   Isocitrate + NAD+ ⇌ 2-Oxoglutarate + CO2 + NADH  (cytosol)
   Genes: k141_89_52
Subsystem: Citrate cycle (TCA cycle)

1. B-ketoacyl synthetase (palmitate, n-C16:0), EC 2.3.1.41, 2.3.1.85
   Acetyl-CoA + 20 H+ + 7 Malonyl CoA + 14 NADPH → 7 CO2 + 8 CoA + 6 H2O + Hexadecanoate (n-C16:0) + 14 NADP+  (cytosol)
   Genes: (k141_126_16 and k141_94_10) or (k141_104_97 and k141_126_16 and k141_40_11) or (k141_104_97 and k141_126_16 and k141_40_11 and k141_89_154 and k141_94_10)
Subsystem: Fatty acid elongation

1. Laminaribiase
   H2O + Laminaribiose → 2 D-Glucose  (cytosol)
   Genes: k141_147_136 or k141_56_46
Subsystem: Laminarine Metabolism

1. Lysine racemase, EC 5.1.1.5, 5.1.1.9
   L-Lysine ⇌ D-Lysine  (cytosol)
   Genes: k141_91_5
Subsystem: Lysine metabolism

1. 2-C-methyl-D-erythritol 4-phosphate cytidylyltransferase
   2-C-methyl-D-erythritol 4-phosphate + CTP + H+ → 4-(cytidine 5'-diphospho)-2-C-methyl-D-erythritol + Diphosphate  (cytosol)
   Genes: k141_40_78
Subsystem: Cofactor and Prosthetic Group Biosynthesis, Terpenoid backbone biosynthesis

1. 5, 10 methylenetetrahydrofolate reductase NADPH, EC 1.5.1.20
   2 H+ + 5,10-Methylenetetrahydrofolate + NADPH → 5-Methyltetrahydrofolate + NADP+  (cytosol)
   Genes: k141_88_11 or k141_88_12
Subsystem: Cofactor biosynthesis: Folate biosynthesis

1. Nalpha-(beta-alanyl)-L-histidine hydrolase IR
   L-Carnosine + H2O → Beta-Alanine + L-Histidine  (cytosol)
   Genes: k141_104_68 or k141_116_34 or k141_143_23
Subsystem: beta-Alanine metabolism

1. NDH 1
   3 H+ [cytosol] + Menaquinone 6 [cytosol] + NADPH [cytosol] → 2 H+ [extracellular space] + Menaquinol 6 [cytosol] + NADP+ [cytosol]
   Genes: k141_28_15 and k141_28_17 and k141_28_21 and k141_28_22 and k141_28_23 and k141_28_24
Subsystem: Respiratory chain

1. Ammomnium proton dissociation
   H+ + Ammonia ⇌ Ammonium  (cytosol)
   Genes: none (spontaneous)
Subsystem: Other

1. Nitrate transport, extracellular
   Nitrate [extracellular space] ⇌ Nitrate [cytosol]
Subsystem: NO3 transport

1. Nucleoside-triphosphatase (ATP), EC 3.6.1.15, 3.6.1.3, 3.6.1.5, 3.6.1.8, 3.6.3.1, 3.6.3.10, 3.6.3.11, 3.6.3.12, 3.6.3.14, 3.6.3.15, 3.6.3.16, 3.6.3.17, 3.6.3.18, 3.6.3.19, 3.6.3.2, 3.6.3.20, 3.6.3.21, 3.6.3.22, 3.6.3.23, 3.6.3.24, 3.6.3.25, 3.6.3.26, 3.6.3.27, 3.6.3.28, 3.6.3.29, 3.6.3.3, 3.6.3.30, 3.6.3.31, 3.6.3.32, 3.6.3.33, 3.6.3.34, 3.6.3.35, 3.6.3.36, 3.6.3.37, 3.6.3.38, 3.6.3.39, 3.6.3.4, 3.6.3.40, 3.6.3.41, 3.6.3.42, 3.6.3.43, 3.6.3.44, 3.6.3.46, 3.6.3.47, 3.6.3.48, 3.6.3.49, 3.6.3.5, 3.6.3.50, 3.6.3.51, 3.6.3.52, 3.6.3.53, 3.6.3.54, 3.6.3.6, 3.6.3.7, 3.6.3.8, 3.6.3.9, 3.6.4.1, 3.6.4.10, 3.6.4.11, 3.6.4.12, 3.6.4.13, 3.6.4.2, 3.6.4.3, 3.6.4.4, 3.6.4.5, 3.6.4.6, 3.6.4.7, 3.6.4.8, 3.6.4.9
   ATP + H2O → ADP + H+ + Phosphate  (cytosol)
   Genes: k141_56_35 or k141_68_44
2. ATP maintenance requirement, EC 3.6.1.15, 3.6.1.3, 3.6.1.5
   ATP + H2O → ADP + H+ + Phosphate  (cytosol)
Subsystem: Biomass and maintenance functions

1. NTRARz
   Nitrate + Reduced thioredoxin → H2O + Nitrite + Oxidized thioredoxin  (cytosol)
   Genes: k141_68_21
Subsystem: Nitrite metabolism

1. R05611
   All-trans-Heptaprenyl diphosphate + Isopentenyl diphosphate → All-trans-Octaprenyl diphosphate + Diphosphate  (cytosol)
2. 2 succinyl 6 hydroxy 2 4 cyclohexadiene 1 carboxylate synthase, EC 2.2.1.9, 2.5.1.64, 4.1.1.71, 4.1.3.-, 4.2.99.20
   2-Oxoglutarate + H+ + Isochorismate ⇌ 2-Succinyl-6-hydroxy-2,4-cyclohexadiene-1-carboxylate + CO2 + Pyruvate  (cytosol)
Subsystem: Ubiquinone and other terpenoid-quinone biosynthesis

1. Pyruvate dehydrogenase (lipoamide), EC 1.2.4.1
   H+ + Lipoamide + Pyruvate → S-Acetyldihydrolipoamide + CO2  (cytosol)
   Genes: k141_36_6
2. Pyruvate dehydrogenase (dihydrolipoamide) reversible, EC 2.3.1.12, 2.3.1.168
   S-Acetyldihydrolipoamide + CoA ⇌ Acetyl-CoA + Dihydrolipoamide  (cytosol)
Subsystem: Gluconeogenesis

1. Phenethylamine oxidase, EC 1.4.3.21, 1.4.3.22, 1.4.3.4, 1.4.3.6
   H2O + O2 + Phenethylamine → Hydrogen peroxide + Ammonium + Phenylacetaldehyde  (cytosol)
Subsystem: Phenylalanine metabolism

1. PhenylethylalcoholPQQ oxidoreductase
   Phenylethyl alcohol + Pyrroloquinoline-quinone + H+ → Phenylacetaldehyde + Reduced pyrroloquinoline-quinone  (periplasm)
Subsystem: Aromatic Compounds Degradation, Phenylacetyl CoA Catabolom

1. 4'-Phosphopantothenate:L-cysteine ligase, EC 6.3.2.5
   D-4'-Phosphopantothenate + ATP + L-Cysteine → N-((R)-4-Phosphopantothenoyl)-L-cysteine + AMP + H+ + Diphosphate  (cytosol)
   Genes: k141_129_16
Subsystem: CoA Biosynthesis

1. Pseudouridylate synthase
   Alpha-D-Ribose 5-phosphate + Uracil → H2O + Pseudouridine 5 phosphate  (cytosol)
   Genes: k141_90_69
Subsystem: Translation

1. Raffinose hydrolyzing enzyme, EC 3.2.1.26
   H2O + Raffinose → D-Fructose + Melibiose  (cytosol)
   Genes: k141_41_64
Subsystem: Raffinose Metabolism

1. D-sorbitol transport via PEP:Pyr PTS
   Phosphoenolpyruvate [cytosol] + D-Sorbitol [extracellular space] → Pyruvate [cytosol] + D-Sorbitol 6-phosphate [cytosol]
   Genes: k141_104_92
Subsystem: PEP-dependent transporter

1. Sucrose phosphate synthase, EC 2.4.1.14
   D-Fructose 6-phosphate + UDPglucose → H+ + Sucrose 6-phosphate + UDP  (cytosol)
   Genes: k141_68_49
Subsystem: Glycogen and sucrose metabolism

1. Tryptophan transaminase, EC 2.6.1.27
   2-Oxoglutarate + L-Tryptophan ⇌ L-Glutamate + Indolepyruvate  (cytosol)
   Genes: k141_14_66 or k141_43_98
Subsystem: Tryptophan metabolism

1. UDP-N-acetyl-D-glucosamine 2-epimerase (Hydrolysis), EC 3.2.1.183, 5.1.3.14, 5.1.3.7
   H2O + UDP-N-acetyl-D-glucosamine ⇌ N-Acetyl-D-mannosamine + H+ + UDP  (cytosol)
   Genes: k141_41_61 or k141_77_33 or k141_92_4
2. UDP-N-acetylglucosamine 4-epimerase, EC 5.1.3.2, 5.1.3.7
   UDP-N-acetyl-D-glucosamine ⇌ UDP-N-acetyl-D-galactosamine  (cytosol)
   Genes: k141_144_57 or k141_92_4
Subsystem: Aminosugar metabolism

1. UDP-N-acetylglucosamine-N-acetylmuramyl-(pentapeptide)pyrophosphoryl-undecaprenol N-acetylglucosamine transferase, EC 2.4.1.227
   Undecaprenyl-diphospho-N-acetylmuramoyl-L-alanyl-gamma-D-glutamyl-L-lysyl-D-alanyl-D-alanine + UDP-N-acetyl-D-glucosamine → H+ + Undecaprenyl-diphospho-N-acetylmuramoyl-(N-acetylglucosamine)-L-alanyl-gamma-D-glutamyl-L-lysyl-D-alanyl-D-alanine + UDP  (cytosol)
   Genes: k141_114_38
Subsystem: Peptidoglycan Metabolism

1. 4 amino 5 hydroxymethyl 2 methylpyrimidine synthetase
   5-amino-1-(5-phospho-D-ribosyl)imidazole + H2O → 4-Amino-5-hydroxymethyl-2-methylpyrimidine + Glycolaldehyde + 0.5 O2 + Phosphate  (cytosol)
Subsystem: Coenzymes and prosthetic groups